One subsystem of Path2Models BMID000000141351, a genome-scale metabolic model of Aspergillus niger (strain CBS 513.88 / FGSC A1513): 15 reactions and 13 genes.
The model assigns no subsystems; reactions are grouped by the KEGG pathway of their KEGG reaction, so a group may be only a fragment of its pathway. Arrows are two-way because the pipeline did not curate directions.

1. N-acylsphingosine amidohydrolase, EC 3.5.1.23
   H2O + N-acyl-sphinganine ⇌ sphinganine + fatty acid anion  (intracellular)
   Genes: ANI_1_1024014

2. Phytoceramide amidohydrolase, EC 3.5.1.23
   H2O + N-acyl-4-hydroxysphinganine ⇌ fatty acid anion + 4-hydroxysphinganine  (intracellular)
   Genes: ANI_1_1620094 or ANI_1_194184 or ANI_1_2320184

3. acyl-CoA: phytosphingosine N-acyltransferase, EC 2.3.1.24
   CoA + N-acyl-4-hydroxysphinganine ⇌ acyl-CoA + 4-hydroxysphinganine  (intracellular)
   Genes: ANI_1_1620094 or ANI_1_194184 or ANI_1_2320184

4. acyl-CoA:sphingosine N-acyltransferase, EC 2.3.1.24
   H(+) + CoA + N-acyl-sphinganine ⇌ sphinganine + acyl-CoA  (intracellular)
   Genes: ANI_1_1620094 or ANI_1_194184 or ANI_1_2320184

5. ATP:sphinganine 1-phosphotransferase, EC 2.7.1.91
   H(+) + (2S,3R)-2-azaniumyl-3-hydroxyoctadecyl phosphate + ADP ⇌ ATP + sphinganine  (intracellular)
   Genes: ANI_1_458074

6. R06519, EC 1.14.-.-
   AH2 + dioxygen + N-acyl-sphinganine ⇌ N-acylsphingosine + 2 H2O + an oxidized electron acceptor  (intracellular)
   Genes: ANI_1_294184

7. Sphingomyelin cholinephosphohydrolase, EC 3.1.4.12, 3.1.4.3
   H2O + N-acyl-sphingosylphosphocholine ⇌ H(+) + N-acylsphingosine + choline phosphate  (intracellular)
   Genes: ANI_1_1578094

8. UDP-glucose:N-acylsphingosine D-glucosyltransferase, EC 2.4.1.80
   H(+) + UDP + beta-D-glucosyl-(1<->1)-ceramide ⇌ N-acylsphingosine + UDP-D-glucose(2-)  (intracellular)
   Genes: ANI_1_1660064

9. CDP-choline:N-acylsphingosine cholinephosphotransferase, EC 2.7.8.3
   H(+) + CMP + N-acyl-sphingosylphosphocholine ⇌ N-acylsphingosine + CDP-choline(1-)  (intracellular)
   Genes: ANI_1_1578094

10. ceramide:phosphatidylcholine cholinephosphotransferase, EC 2.7.8.27, 2.7.8.3
   N-acylsphingosine + a 1,2-diacyl-sn-glycero-3-phosphocholine ⇌ N-acyl-sphingosylphosphocholine + 1,2-diacyl-sn-glycerol  (intracellular)
   Genes: ANI_1_1578094

11. D-Glucosyl-N-acylsphingosine glucohydrolase, EC 3.2.1.45, 3.2.1.62
   H2O + beta-D-glucosyl-(1<->1)-ceramide ⇌ N-acylsphingosine + D-glucopyranose  (intracellular)
   Genes: ANI_1_1660064

12. Palmitoyl-CoA:L-serine C-palmitoyltransferase (decarboxylating), EC 2.3.1.50
   H(+) + L-serine + palmitoyl-CoA ⇌ CoA + CO(2) + 3-dehydro-D-sphinganine  (intracellular)
   Genes: ANI_1_186054 or ANI_1_596074

13. Digalactosylceramide galactohydrolase, EC 3.2.1.22
   H2O + lactosyl-N-acylsphingosine ⇌ D-galactosyl-N-acylsphingosine + D-galactopyranose  (intracellular)
   Genes: ANI_1_1552024 or ANI_1_6054

14. Sulfatide sulfohydrolase, EC 3.1.6.1, 3.1.6.8
   2 H(+) + D-galactosyl-N-acylsphingosine + sulfate ⇌ galactosylceramide sulfate + H2O  (intracellular)
   Genes: ANI_1_2238074

15. ATP:sphingosine 1-phosphotransferase, EC 2.7.1.91
   H(+) + sphingosine 1-phosphate + ADP ⇌ sphingosine(1+) + ATP  (intracellular)
   Genes: ANI_1_458074

Genes: ANI_1_1024014, ANI_1_1620094, ANI_1_194184, ANI_1_2320184, ANI_1_294184, ANI_1_1578094, ANI_1_186054, ANI_1_596074, ANI_1_1552024, ANI_1_6054, ANI_1_1660064, ANI_1_458074, ANI_1_2238074

Subsystem: Sphingolipid metabolism